Tyrosine metabolism in Francisella tularensis subsp. tularensis (strain SCHU S4 / Schu 4)
Subsystem of Path2Models BMID000000140393, a genome-scale metabolic model of Francisella tularensis subsp. tularensis (strain SCHU S4 / Schu 4). It holds 5 reactions and 9 genes.
The model assigns no subsystems; reactions are grouped by the KEGG pathway of their KEGG reaction, so a group may be only a fragment of its pathway. Arrows are two-way because the pipeline did not curate directions.

1. L-tyrosine:2-oxoglutarate aminotransferase (MNXR32524_i), EC 2.6.1.1, 2.6.1.5, 2.6.1.57, 2.6.1.9
   2-oxoglutarate + L-tyrosine zwitterion ⇌ 3-(4-hydroxyphenyl)pyruvate + L-glutamate  (intracellular)
   Genes: FTT_0884c or FTT_1165c

2. L-Tyrosine:oxygen oxidoreductase (deaminating) (MNXR14134_i), EC 1.4.3.2
   H(+) + H2O + dioxygen + L-tyrosine zwitterion ⇌ H(+) + NH4(+) + 3-(4-hydroxyphenyl)pyruvate + hydrogen peroxide  (intracellular)
   Genes: FTT_0884c or FTT_1165c

3. L-tyrosine:pyruvate aminotransferase (MNXR18726_i), EC 2.6.1.58
   pyruvate + L-tyrosine zwitterion ⇌ 3-(4-hydroxyphenyl)pyruvate + L-alanine zwitterion  (intracellular)
   Genes: FTT_0884c or FTT_1165c

4. R04777 (MNXR59710_i), EC 2.3.1.-
   H(+) + CoA + p-Hydroxyphenylacetylglycine ⇌ glycine + 4-Hydroxyphenylacetyl-CoA  (intracellular)
   Genes: FTT_0023c or FTT_0177c or FTT_0180 or FTT_0389 or FTT_1428c

5. R03943 (MNXR41372_i), EC 2.1.1.-
   H(+) + S-adenosyl-L-homocysteine + Hordenine ⇌ S-adenosyl-L-methionine + N-methyltyraminium  (intracellular)
   Genes: FTT_0619 or FTT_1766

Genes: FTT_0884c, FTT_1165c, FTT_0023c, FTT_0177c, FTT_0180, FTT_0389, FTT_1428c, FTT_0619, FTT_1766